One subsystem of reduced_model_S7 (LewisLabUCSD/iCHO3K), a genome-scale metabolic model of an organism or community that the file does not name: 807 reactions and 166 genes (part 1 of 5).

1. Transport of 12-Hydroperoxyeicosa-5, 8, 10, 14-Tetraenoate, by FATP
   atp c10h12n5o13p3 [cytosol] + h2o [cytosol] + 12(S)-HPETE [cytosol] -> proton [cytosol] + phosphate [cytosol] + adp c10h12n5o10p2 [cytosol] + 12(S)-HPETE [extracellular space]
   Genes: Slc27a1 or Slc27a4

2. Transport As Vitamin D
   1-alpha,25-dihydroxyvitamin d3 [extracellular space] -> 1-alpha,25-dihydroxyvitamin d3 [cytosol]
   Genes: Scarb1 or Cd36 or Npc1l1

3. 2-Hydroxyphenylacetate Proton Symport, Cytosol
   proton [cytosol] + 2-hydroxyphenylacetate [cytosol] <-> proton [extracellular space] + 2-hydroxyphenylacetate [extracellular space]
   Genes: Slc16a7 or Slc16a1 or Slc16a3 or Slc16a8 or Slc16a14

4. 3,4-Dihydroxyphenylethyleneglycol transport (diffusion)
   3,4-dihydroxyphenylethyleneglycol [cytosol] <-> 3,4-dihydroxyphenylethyleneglycol [extracellular space]

5. exit of hydroxy-proline across the basolateral surface of enterocytes
   trans 4 hydroxy l proline c5h9no3 [cytosol] + sodium [extracellular space] <-> sodium [cytosol] + trans 4 hydroxy l proline c5h9no3 [extracellular space]
   Genes: Slc1a4

6. 5-formyltetrahydrofolate transport via anion exchange
   5-formyltetrahydrofolate [extracellular space] + hydroxide ion ho [cytosol] <-> 5-formyltetrahydrofolate [cytosol] + hydroxide ion ho [extracellular space]
   Genes: Slc19a1

7. 5-methyltetrahydrofolate transport via anion exchange
   hydroxide ion ho [cytosol] + 5-methyltetrahydrofolate [extracellular space] <-> 5-methyltetrahydrofolate [cytosol] + hydroxide ion ho [extracellular space]
   Genes: Slc19a1

8. folate transport via anion exchange
   hydroxide ion ho [cytosol] + folate [extracellular space] <-> hydroxide ion ho [extracellular space] + folate [cytosol]
   Genes: Slc19a1

9. Folate Transport by ABCa11
   atp c10h12n5o13p3 [cytosol] + h2o [cytosol] + folate [cytosol] -> proton [cytosol] + phosphate [cytosol] + adp c10h12n5o10p2 [cytosol] + folate [extracellular space]
   Genes: Abcc1 or Abcc2 or Abcb4 or Abcc4 or Abcc5 or Abcg2

10. Folate facilitated diffusion
   folate [extracellular space] -> folate [cytosol]
   Genes: Folr1

11. tetrahydrofolate transport via anion exchange
   hydroxide ion ho [cytosol] + 5,6,7,8-tetrahydrofolate [extracellular space] <-> 5,6,7,8-tetrahydrofolate [cytosol] + hydroxide ion ho [extracellular space]
   Genes: Slc19a1

12. Transport of 7-Ketolithocholate, Active Transport
   atp c10h12n5o13p3 [cytosol] + h2o [cytosol] + 7-ketolithocholate [cytosol] -> proton [cytosol] + phosphate [cytosol] + adp c10h12n5o10p2 [cytosol] + 7-ketolithocholate [extracellular space]
   Genes: Abcb11 or Abcc3 or Abcc2

13. 4-aminobutyrate reversible transport in via proton symport
   proton [extracellular space] + 4-aminobutanoate [extracellular space] <-> proton [cytosol] + 4-aminobutanoate [cytosol]
   Genes: LOC100765800 or LOC100766093

14. acetyl-coa transport
   acetyl-coa [cytosol] <-> acetyl-coa [Golgi apparatus]
   Genes: Slc33a1

15. acetone transport via proton symport
   proton [extracellular space] + Acetone [extracellular space] <-> proton [cytosol] + Acetone [cytosol]
   Genes: Slc16a1 or Slc16a3 or Slc16a7

16. blood group intracellular transport
   3',8'-ld1 [extracellular space] <-> 3',8'-ld1 [cytosol]

17. adenine reversible transport, cytosol
   adenine [extracellular space] <-> adenine [cytosol]
   Genes: Slc29a2 or LOC100754792

18. adenosine facilated transport in cytosol
   adenosine [extracellular space] <-> adenosine [cytosol]
   Genes: Slc29a2 or LOC100754792

19. Aquacob(III)alamin uptake
   aquacob(iii)alamin [extracellular space] -> aquacob(iii)alamin [cytosol]
   Genes: Mtrr

20. L-arabinoase extracellular transport
   l-arabinose [extracellular space] <-> l-arabinose [cytosol]
   Genes: Slc2a1

21. L-ascorbate transport via proton symport (1:2 ascb/na ratio)
   l-ascorbate [extracellular space] + 2 sodium [extracellular space] <-> l-ascorbate [cytosol] + 2 sodium [cytosol]
   Genes: Slc23a1 or Slc23a2 or LOC100762656

22. B-alanine secretion via secretory vesicle (ATP driven)
   atp c10h12n5o13p3 [cytosol] + h2o [cytosol] + 3 beta-alanine [cytosol] -> proton [cytosol] + phosphate [cytosol] + adp c10h12n5o10p2 [cytosol] + 3 beta-alanine [extracellular space]
   Genes: Slc32a1

23. BiGGEx09
   hyaluronan [extracellular space] -> hyaluronan [cytosol]

24. Biotin reversible transport via proton symport
   proton [extracellular space] + biotin [extracellular space] <-> proton [cytosol] + biotin [cytosol]
   Genes: Slc16a1

25. Biotin transport via sodium symport
   atp c10h12n5o13p3 [cytosol] + h2o [cytosol] + 2 sodium [extracellular space] + biotin [extracellular space] -> proton [cytosol] + phosphate [cytosol] + adp c10h12n5o10p2 [cytosol] + 2 sodium [cytosol] + biotin [cytosol]
   Genes: Slc5a6

26. beta-Tocopherol (Vit. E) transport
   beta-tocopherol [extracellular space] -> beta-tocopherol [cytosol]
   Genes: Abca1 or Scarb1 or Ldlr

27. Transport of 2-Methoxyestrone, Extracellular
   atp c10h12n5o13p3 [cytosol] + h2o [cytosol] + 2-methoxyestrone [cytosol] -> proton [cytosol] + phosphate [cytosol] + adp c10h12n5o10p2 [cytosol] + 2-methoxyestrone [extracellular space]
   Genes: Abcb1

28. Transport of 2-Methoxyestradiol-17Beta, Extracellular
   atp c10h12n5o13p3 [cytosol] + h2o [cytosol] + 2-methoxyestradiol-17beta [cytosol] -> proton [cytosol] + phosphate [cytosol] + adp c10h12n5o10p2 [cytosol] + 2-methoxyestradiol-17beta [extracellular space]
   Genes: Abcb1

29. calcium (Ca+2) transport out via proton antiport (periplasm)
   proton [extracellular space] + calcium [cytosol] -> proton [cytosol] + calcium [extracellular space]
   Genes: Letm1

30. calcium / sodium antiporter (1:3), reversible
   3 sodium [extracellular space] + calcium [cytosol] <-> 3 sodium [cytosol] + calcium [extracellular space]
   Genes: Slc8a3 or Slc8a1 or Slc8a2

31. cAMP transport (ATP-dependent)
   atp c10h12n5o13p3 [cytosol] + h2o [cytosol] + camp c10h11n5o6p [cytosol] -> proton [cytosol] + phosphate [cytosol] + adp c10h12n5o10p2 [cytosol] + camp c10h11n5o6p [extracellular space]
   Genes: Abcc4 or Abcc5

32. Transport (ATP-Dependent) into Extracellular Space
   atp c10h12n5o13p3 [cytosol] + h2o [cytosol] + 11-Dehydro-thromboxane B2 [cytosol] -> proton [cytosol] + phosphate [cytosol] + adp c10h12n5o10p2 [cytosol] + 11-Dehydro-thromboxane B2 [extracellular space]
   Genes: Abcc4 or Abcc1

33. Transport of 5Alpha-Androstane-3Alpha, 17Beta-Diol, Extracellular
   atp c10h12n5o13p3 [cytosol] + h2o [cytosol] + 5alpha-androstane-3alpha,17beta-diol [cytosol] -> proton [cytosol] + phosphate [cytosol] + adp c10h12n5o10p2 [cytosol] + 5alpha-androstane-3alpha,17beta-diol [extracellular space]
   Genes: Abcb1

34. Transport by Ent1/Ent2 into Extracellular Space
   7,8-dihydrobiopterin [extracellular space] <-> 7,8-dihydrobiopterin [cytosol]
   Genes: Slc29a2 or LOC100754792

35. Transport of 5-S-Glutathionyl-Dopamine
   atp c10h12n5o13p3 [cytosol] + h2o [cytosol] + 5-s-glutathionyl-dopamine [cytosol] -> proton [cytosol] + phosphate [cytosol] + adp c10h12n5o10p2 [cytosol] + 5-s-glutathionyl-dopamine [extracellular space]
   Genes: Ralbp1 or Abcc1

36. Transport of 5-S-Glutathionyl-L-Dopa
   atp c10h12n5o13p3 [cytosol] + h2o [cytosol] + 5-s-glutathionyl-l-dopa [cytosol] -> proton [cytosol] + phosphate [cytosol] + adp c10h12n5o10p2 [cytosol] + 5-s-glutathionyl-l-dopa [extracellular space]
   Genes: Ralbp1 or Abcc1

37. Transport (ATP-Dependent) into Extracellular Space
   atp c10h12n5o13p3 [cytosol] + h2o [cytosol] + 5-hepe; 5-hydroxyeicosapentaenoate [cytosol] -> proton [cytosol] + phosphate [cytosol] + adp c10h12n5o10p2 [cytosol] + (+-)-5-hydroxy-6e,8z,11z,14z,17z-eicosapentaenoic acid [extracellular space]
   Genes: Abcc4 or Abcc1

38. Transport (ATP-Dependent) into Extracellular Space
   atp c10h12n5o13p3 [cytosol] + h2o [cytosol] + 18r-hepe [cytosol] -> proton [cytosol] + phosphate [cytosol] + adp c10h12n5o10p2 [cytosol] + 18r-hydroxy-5z,8z,11z,14z,16e-eicosapentaenoic acid [extracellular space]
   Genes: Abcc4 or Abcc1

39. Transport (ATP-Dependent) into Extracellular Space
   atp c10h12n5o13p3 [cytosol] + h2o [cytosol] + 5,15-dihete [cytosol] -> proton [cytosol] + phosphate [cytosol] + adp c10h12n5o10p2 [cytosol] + 5,15-dihete [extracellular space]
   Genes: Abcc4 or Abcc1

40. cGMP transport (ATP-dependent)
   atp c10h12n5o13p3 [cytosol] + h2o [cytosol] + 3',5'-cyclic gmp [cytosol] -> proton [cytosol] + phosphate [cytosol] + adp c10h12n5o10p2 [cytosol] + 3',5'-cyclic gmp [extracellular space]
   Genes: Abcc4 or Abcc5

41. ABC bile acid transporter
   atp c10h12n5o13p3 [cytosol] + h2o [cytosol] + cholate c [cytosol] -> proton [cytosol] + phosphate [cytosol] + adp c10h12n5o10p2 [cytosol] + cholate c [extracellular space]
   Genes: Abcc3 or Abcb11

42. hydrolysis of cholesterol ester by cholesterol esterase, EC 3.1.1.13
   h2o + cholesterol ester -> proton + chsterol c + rtotal c  (extracellular space)
   Genes: Lipa

43. chloride transport via oxalate countertransport (2:1)
   oxalate [cytosol] + 2 chloride [extracellular space] -> 2 chloride [cytosol] + oxalate [extracellular space]
   Genes: Slc26a6

44. glycine reversible transport via sodium and chloride symport (2:1:1)
   glycine [extracellular space] + 2 sodium [extracellular space] + chloride [extracellular space] <-> glycine [cytosol] + 2 sodium [cytosol] + chloride [cytosol]
   Genes: (Slc6a18 and Cltrn) or (Slc6a18 and Ace2) or Slc6a9

45. K+-Cl- cotransporter (NH4+)
   ammonium [extracellular space] + chloride [extracellular space] <-> ammonium [cytosol] + chloride [cytosol]
   Genes: Slc12a4 or Slc12a7 or Slc12a6 or Slc12a5

46. K+-Cl- cotransport
   potassium [extracellular space] + chloride [extracellular space] <-> potassium [cytosol] + chloride [cytosol]
   Genes: Slc12a7 or Slc12a5 or Slc12a6 or Slc12a4

47. D-aspartate transport via Na, H symport and K antiport
   proton [extracellular space] + 3 sodium [extracellular space] + d-aspartate(1-) [extracellular space] + potassium [cytosol] -> proton [cytosol] + 3 sodium [cytosol] + d-aspartate(1-) [cytosol] + potassium [extracellular space]
   Genes: Slc1a6 or Slc1a1 or Slc1a3 or Slc1a2 or Slc1a7

48. Na+/K+ exchanging ATPase, EC 3.6.3.9
   atp c10h12n5o13p3 [cytosol] + h2o [cytosol] + 3 sodium [cytosol] + 2 potassium [extracellular space] -> proton [cytosol] + phosphate [cytosol] + adp c10h12n5o10p2 [cytosol] + 3 sodium [extracellular space] + 2 potassium [cytosol]
   Genes: (Atp1b1 and Atp1a3) or (Atp1b1 and Atp1a4) or (Atp1b1 and Atp1a2) or (Atp1b1 and Atp1a1) or (Atp1b2 and Atp1a3) or (Atp1b2 and Atp1a4) or (Atp1b2 and Atp1a2) or (Atp1b2 and Atp1a1) or (Atp1b3 and Atp1a3) or (Atp1b3 and Atp1a4) or (Atp1b3 and Atp1a2) or (Atp1b3 and Atp1a1)

49. Amino Acid-Polyamine-Organocation (APC) TCDB:2.A.3.8.1
   l-glutamine [cytosol] + glycine [extracellular space] <-> glycine [cytosol] + l-glutamine [extracellular space]
   Genes: Slc7a5

50. L-alanine/L-glutamine Na-dependent exchange (Gln-L in)
   l-alanine [cytosol] + sodium [extracellular space] + l-glutamine [extracellular space] -> l-glutamine [cytosol] + sodium [cytosol] + l-alanine [extracellular space]
   Genes: Slc1a5

51. L-alanine/L-asparagine Na-dependent exchange (Ala-L in)
   l-asparagine [cytosol] + sodium [extracellular space] + l-alanine [extracellular space] -> l-alanine [cytosol] + sodium [cytosol] + l-asparagine [extracellular space]
   Genes: Slc1a5

52. L-alanine/L-asparagine Na-dependent exchange (Asn-L in)
   l-alanine [cytosol] + sodium [extracellular space] + l-asparagine [extracellular space] -> l-asparagine [cytosol] + sodium [cytosol] + l-alanine [extracellular space]
   Genes: Slc1a5

53. L-alanine/L-cysteine Na-dependent exchange (Ala-L in)
   l-cysteine [cytosol] + sodium [extracellular space] + l-alanine [extracellular space] -> l-alanine [cytosol] + l-cysteine [extracellular space] + sodium [cytosol]
   Genes: Slc1a4 or Slc1a5

54. L-alanine/L-cysteine Na-dependent exchange (Cys-L in)
   l-alanine [cytosol] + l-cysteine [extracellular space] + sodium [extracellular space] -> l-cysteine [cytosol] + sodium [cytosol] + l-alanine [extracellular space]
   Genes: Slc1a5

55. L-alanine/L-glutamine Na-dependent exchange (Ala-L in)
   l-glutamine [cytosol] + sodium [extracellular space] + l-alanine [extracellular space] -> l-alanine [cytosol] + sodium [cytosol] + l-glutamine [extracellular space]
   Genes: Slc1a5

56. L-alanine/L-serine Na-dependent exchange (Ser-L in)
   l-alanine [cytosol] + sodium [extracellular space] + l-serine [extracellular space] -> l-serine [cytosol] + sodium [cytosol] + l-alanine [extracellular space]
   Genes: Slc1a5

57. L-alanine/L-serine Na-dependent exchange (Ala-L in)
   l-serine [cytosol] + sodium [extracellular space] + l-alanine [extracellular space] -> l-alanine [cytosol] + sodium [cytosol] + l-serine [extracellular space]
   Genes: Slc1a5

58. L-alanine/L-threonine Na-dependent exchange (Thr-L in)
   l-alanine [cytosol] + sodium [extracellular space] + l-threonine [extracellular space] -> l-threonine [cytosol] + sodium [cytosol] + l-alanine [extracellular space]
   Genes: Slc1a5

59. Alanine-Sodium symporter
   sodium [extracellular space] + l-alanine [extracellular space] -> l-alanine [cytosol] + sodium [cytosol]
   Genes: Slc38a1 or Slc38a2 or Slc38a4

60. Amino Acid-Polyamine-Organocation (APC) TCDB:2.A.3.8.1
   l-tryptophan [cytosol] + l-alanine [extracellular space] <-> l-alanine [cytosol] + l-tryptophan [extracellular space]
   Genes: Slc7a5

61. Amino Acid-Polyamine-Organocation (APC) TCDB:2.A.3.8.1
   l-tyrosine [cytosol] + l-alanine [extracellular space] <-> l-alanine [cytosol] + l-tyrosine [extracellular space]
   Genes: Slc7a5

62. Amino Acid-Polyamine-Organocation (APC) TCDB:2.A.3.8.1
   l-leucine [cytosol] + l-alanine [extracellular space] <-> l-alanine [cytosol] + l-leucine [extracellular space]
   Genes: Slc7a5

63. Amino Acid-Polyamine-Organocation (APC) TCDB:2.A.3.8.1
   l-proline [cytosol] + l-alanine [extracellular space] <-> l-alanine [cytosol] + l-proline [extracellular space]
   Genes: Slc7a5

64. Amino Acid-Polyamine-Organocation (APC) TCDB:2.A.3.8.1
   l-asparagine [cytosol] + l-alanine [extracellular space] <-> l-alanine [cytosol] + l-asparagine [extracellular space]
   Genes: Slc7a5

65. Amino Acid-Polyamine-Organocation (APC) TCDB:2.A.3.8.1
   l-homoserine [cytosol] + l-alanine [extracellular space] <-> l-alanine [cytosol] + l-homoserine [extracellular space]
   Genes: Slc7a5

66. Amino Acid-Polyamine-Organocation (APC) TCDB:2.A.3.8.1
   l-isoleucine [cytosol] + l-alanine [extracellular space] <-> l-alanine [cytosol] + l-isoleucine [extracellular space]
   Genes: Slc7a5

67. Y+LAT2 Utilized transport
   l-alanine [cytosol] + sodium [extracellular space] + l-methionine [extracellular space] -> l-methionine [cytosol] + sodium [cytosol] + l-alanine [extracellular space]
   Genes: Slc7a6 and Slc3a2

68. L-alanine/L-threonine Na-dependent exchange (Ala-L in)
   l-threonine [cytosol] + sodium [extracellular space] + l-alanine [extracellular space] -> l-alanine [cytosol] + sodium [cytosol] + l-threonine [extracellular space]
   Genes: Slc1a5

69. Y+LAT2 Utilized transport
   l-alanine [cytosol] + sodium [extracellular space] + l-tryptophan [extracellular space] -> l-tryptophan [cytosol] + sodium [cytosol] + l-alanine [extracellular space]
   Genes: Slc7a6 and Slc3a2

70. Y+LAT2 Utilized transport
   l-methionine [cytosol] + sodium [extracellular space] + l-alanine [extracellular space] -> l-alanine [cytosol] + sodium [cytosol] + l-methionine [extracellular space]
   Genes: Slc7a6 and Slc3a2

71. Y+LAT2 Utilized transport
   l-alanine [cytosol] + sodium [extracellular space] + l-phenylalanine [extracellular space] -> l-phenylalanine [cytosol] + sodium [cytosol] + l-alanine [extracellular space]
   Genes: Slc7a6 and Slc3a2

72. Y+LAT2 Utilized transport
   l-tryptophan [cytosol] + sodium [extracellular space] + l-alanine [extracellular space] -> l-alanine [cytosol] + sodium [cytosol] + l-tryptophan [extracellular space]
   Genes: Slc7a6 and Slc3a2

73. Y+LAT2 Utilized transport
   l-alanine [cytosol] + sodium [extracellular space] + l-tyrosine [extracellular space] -> l-tyrosine [cytosol] + sodium [cytosol] + l-alanine [extracellular space]
   Genes: Slc7a6 and Slc3a2

74. Y+LAT2 Utilized transport
   l-phenylalanine [cytosol] + sodium [extracellular space] + l-alanine [extracellular space] -> l-alanine [cytosol] + sodium [cytosol] + l-phenylalanine [extracellular space]
   Genes: Slc7a6 and Slc3a2

75. Y+LAT2 Utilized transport
   l-alanine [cytosol] + l-leucine [extracellular space] + sodium [extracellular space] -> l-leucine [cytosol] + sodium [cytosol] + l-alanine [extracellular space]
   Genes: Slc7a6 and Slc3a2

76. Y+LAT2 Utilized transport
   l-tyrosine [cytosol] + sodium [extracellular space] + l-alanine [extracellular space] -> l-alanine [cytosol] + sodium [cytosol] + l-tyrosine [extracellular space]
   Genes: Slc7a6 and Slc3a2

77. Y+LAT2 Utilized transport
   l-alanine [cytosol] + sodium [extracellular space] + l-proline [extracellular space] -> l-proline [cytosol] + sodium [cytosol] + l-alanine [extracellular space]
   Genes: Slc7a6 and Slc3a2

78. Y+LAT2 Utilized transport
   l-leucine [cytosol] + sodium [extracellular space] + l-alanine [extracellular space] -> l-alanine [cytosol] + l-leucine [extracellular space] + sodium [cytosol]
   Genes: Slc7a6 and Slc3a2

79. Y+LAT2 Utilized transport
   l-alanine [cytosol] + sodium [extracellular space] + l-valine [extracellular space] -> l-valine [cytosol] + sodium [cytosol] + l-alanine [extracellular space]
   Genes: Slc7a6 and Slc3a2

80. Y+LAT2 Utilized transport
   l-proline [cytosol] + sodium [extracellular space] + l-alanine [extracellular space] -> l-alanine [cytosol] + sodium [cytosol] + l-proline [extracellular space]
   Genes: Slc7a6 and Slc3a2

81. Y+LAT2 Utilized transport
   l-alanine [cytosol] + sodium [extracellular space] + l-homoserine [extracellular space] -> l-homoserine [cytosol] + sodium [cytosol] + l-alanine [extracellular space]
   Genes: Slc7a6 and Slc3a2

82. Y+LAT2 Utilized transport
   l-valine [cytosol] + sodium [extracellular space] + l-alanine [extracellular space] -> l-alanine [cytosol] + sodium [cytosol] + l-valine [extracellular space]
   Genes: Slc7a6 and Slc3a2

83. Y+LAT2 Utilized transport
   l-alanine [cytosol] + sodium [extracellular space] + l-isoleucine [extracellular space] -> l-isoleucine [cytosol] + sodium [cytosol] + l-alanine [extracellular space]
   Genes: Slc7a6 and Slc3a2

84. Y+LAT2 Utilized transport
   l-homoserine [cytosol] + sodium [extracellular space] + l-alanine [extracellular space] -> l-alanine [cytosol] + sodium [cytosol] + l-homoserine [extracellular space]
   Genes: Slc7a6 and Slc3a2

85. Amino Acid-Polyamine-Organocation (APC) TCDB:2.A.3.8.15
   l-alanine [cytosol] + l-lysinium(1+) [extracellular space] -> l-lysinium(1+) [cytosol] + l-alanine [extracellular space]
   Genes: (Slc7a6 or Slc7a9) and Slc3a2

86. Y+LAT2 Utilized transport
   l-isoleucine [cytosol] + sodium [extracellular space] + l-alanine [extracellular space] -> l-alanine [cytosol] + sodium [cytosol] + l-isoleucine [extracellular space]
   Genes: Slc7a6 and Slc3a2

87. Amino Acid-Polyamine-Organocation (APC) TCDB:2.A.3.8.15
   l-alanine [cytosol] + l-argininium(1+) [extracellular space] -> l-argininium(1+) [cytosol] + l-alanine [extracellular space]
   Genes: (Slc7a6 or Slc7a9) and Slc3a2

88. Y+LAT2 Utilized transport
   l-lysinium(1+) [cytosol] + sodium [extracellular space] + l-alanine [extracellular space] -> l-alanine [cytosol] + sodium [cytosol] + l-lysinium(1+) [extracellular space]
   Genes: Slc7a6 and Slc3a2

89. Amino Acid-Polyamine-Organocation (APC) TCDB:2.A.3.8.15
   l-alanine [cytosol] + l-histidine [extracellular space] -> l-histidine [cytosol] + l-alanine [extracellular space]
   Genes: (Slc7a6 or Slc7a9) and Slc3a2

90. Y+LAT2 Utilized transport
   l-argininium(1+) [cytosol] + sodium [extracellular space] + l-alanine [extracellular space] -> l-alanine [cytosol] + sodium [cytosol] + l-argininium(1+) [extracellular space]
   Genes: Slc7a6 and Slc3a2

91. Amino Acid-Polyamine-Organocation (APC) TCDB:2.A.3.8.15
   l-alanine [cytosol] + l-citrulline [extracellular space] -> l-citrulline [cytosol] + l-alanine [extracellular space]
   Genes: (Slc7a6 or Slc7a9) and Slc3a2

92. Y+LAT2 Utilized transport
   ornithine [cytosol] + sodium [extracellular space] + l-alanine [extracellular space] -> l-alanine [cytosol] + ornithine [extracellular space] + sodium [cytosol]
   Genes: Slc7a6 and Slc3a2

93. Y+LAT2 Utilized transport
   ornithine [cytosol] + l-lysinium(1+) [extracellular space] <-> ornithine [extracellular space] + l-lysinium(1+) [cytosol]
   Genes: Slc7a6 and Slc3a2

94. Arginine/Lysine exchanger (Arg in)
   l-lysinium(1+) [cytosol] + l-argininium(1+) [extracellular space] <-> l-argininium(1+) [cytosol] + l-lysinium(1+) [extracellular space]
   Genes: (Slc7a6 and Slc3a2) or (Slc7a9 and Slc3a1)

95. Y+LAT2 Utilized transport
   ornithine [cytosol] + l-argininium(1+) [extracellular space] <-> l-argininium(1+) [cytosol] + ornithine [extracellular space]
   Genes: Slc7a6 and Slc3a2

96. Y+LAT2 Utilized transport
   l-histidine [cytosol] + sodium [extracellular space] + l-argininium(1+) [extracellular space] <-> l-argininium(1+) [cytosol] + sodium [cytosol] + l-histidine [extracellular space]
   Genes: Slc7a6 and Slc3a2

97. Y+LAT2 Utilized transport
   l-citrulline [cytosol] + l-argininium(1+) [extracellular space] <-> l-argininium(1+) [cytosol] + l-citrulline [extracellular space]
   Genes: Slc7a6 and Slc3a2

98. Y+LAT2 Utilized transport
   l-argininium(1+) [cytosol] + glycine [extracellular space] + sodium [extracellular space] -> glycine [cytosol] + sodium [cytosol] + l-argininium(1+) [extracellular space]
   Genes: Slc7a6 and Slc3a2

99. Transport by Y+Lat-2 into Extracellular Space
   n1-acetylspermidine [cytosol] + l-argininium(1+) [extracellular space] -> l-argininium(1+) [cytosol] + n(1)-acetylspermidine [extracellular space]
   Genes: Slc7a6 and Slc3a2

100. Y+LAT2 Utilized transport
   l-argininium(1+) [cytosol] + sodium [extracellular space] + l-glutamine [extracellular space] <-> l-glutamine [cytosol] + sodium [cytosol] + l-argininium(1+) [extracellular space]
   Genes: Slc7a6 and Slc3a2

101. Y+LAT2 Utilized transport
   l-argininium(1+) [cytosol] + sodium [extracellular space] + l-methionine [extracellular space] <-> l-methionine [cytosol] + sodium [cytosol] + l-argininium(1+) [extracellular space]
   Genes: Slc7a6 and Slc3a2

102. Y+LAT2 Utilized transport
   l-argininium(1+) [cytosol] + l-cysteine [extracellular space] + sodium [extracellular space] <-> l-cysteine [cytosol] + sodium [cytosol] + l-argininium(1+) [extracellular space]
   Genes: Slc7a6 and Slc3a2

103. Y+LAT2 / Y+LAT1 Utilized transport
   l-argininium(1+) [cytosol] + l-leucine [extracellular space] + sodium [extracellular space] <-> l-leucine [cytosol] + sodium [cytosol] + l-argininium(1+) [extracellular space]
   Genes: (Slc7a6 and Slc3a2) or (Slc7a7 and Slc3a2)

104. Amino Acid-Polyamine-Organocation (APC) TCDB:2.A.3.8.15
   glycine [cytosol] + l-argininium(1+) [extracellular space] -> l-argininium(1+) [cytosol] + glycine [extracellular space]
   Genes: (Slc7a6 or Slc7a9) and Slc3a2

105. Y+LAT2 Utilized transport
   l-argininium(1+) [cytosol] + sodium [extracellular space] + l-serine [extracellular space] -> l-serine [cytosol] + sodium [cytosol] + l-argininium(1+) [extracellular space]
   Genes: Slc7a6 and Slc3a2

106. Amino Acid-Polyamine-Organocation (APC) TCDB:2.A.3.8.15
   l-glutamine [cytosol] + l-argininium(1+) [extracellular space] -> l-argininium(1+) [cytosol] + l-glutamine [extracellular space]
   Genes: (Slc7a6 or Slc7a9) and Slc3a2

107. Y+LAT2 Utilized transport
   l-argininium(1+) [cytosol] + sodium [extracellular space] + l-tryptophan [extracellular space] -> l-tryptophan [cytosol] + sodium [cytosol] + l-argininium(1+) [extracellular space]
   Genes: Slc7a6 and Slc3a2

108. Amino Acid-Polyamine-Organocation (APC) TCDB:2.A.3.8.15
   l-serine [cytosol] + l-argininium(1+) [extracellular space] -> l-argininium(1+) [cytosol] + l-serine [extracellular space]
   Genes: (Slc7a6 or Slc7a9) and Slc3a2

109. Y+LAT2 Utilized transport
   l-argininium(1+) [cytosol] + sodium [extracellular space] + l-phenylalanine [extracellular space] -> l-phenylalanine [cytosol] + sodium [cytosol] + l-argininium(1+) [extracellular space]
   Genes: Slc7a6 and Slc3a2

110. Amino Acid-Polyamine-Organocation (APC) TCDB:2.A.3.8.15
   l-methionine [cytosol] + l-argininium(1+) [extracellular space] -> l-argininium(1+) [cytosol] + l-methionine [extracellular space]
   Genes: (Slc7a6 or Slc7a9) and Slc3a2

111. Y+LAT2 Utilized transport
   l-argininium(1+) [cytosol] + sodium [extracellular space] + l-tyrosine [extracellular space] -> l-tyrosine [cytosol] + sodium [cytosol] + l-argininium(1+) [extracellular space]
   Genes: Slc7a6 and Slc3a2

112. Amino Acid-Polyamine-Organocation (APC) TCDB:2.A.3.8.15
   l-tryptophan [cytosol] + l-argininium(1+) [extracellular space] -> l-argininium(1+) [cytosol] + l-tryptophan [extracellular space]
   Genes: (Slc7a6 or Slc7a9) and Slc3a2

113. Y+LAT2 Utilized transport
   l-argininium(1+) [cytosol] + sodium [extracellular space] + l-proline [extracellular space] -> l-proline [cytosol] + sodium [cytosol] + l-argininium(1+) [extracellular space]
   Genes: Slc7a6 and Slc3a2

114. Amino Acid-Polyamine-Organocation (APC) TCDB:2.A.3.8.15
   l-phenylalanine [cytosol] + l-argininium(1+) [extracellular space] -> l-argininium(1+) [cytosol] + l-phenylalanine [extracellular space]
   Genes: (Slc7a6 or Slc7a9) and Slc3a2

115. Y+LAT2 Utilized transport
   l-argininium(1+) [cytosol] + sodium [extracellular space] + l-asparagine [extracellular space] -> l-asparagine [cytosol] + sodium [cytosol] + l-argininium(1+) [extracellular space]
   Genes: Slc7a6 and Slc3a2

116. Amino Acid-Polyamine-Organocation (APC) TCDB:2.A.3.8.15
   l-tyrosine [cytosol] + l-argininium(1+) [extracellular space] -> l-argininium(1+) [cytosol] + l-tyrosine [extracellular space]
   Genes: (Slc7a6 or Slc7a9) and Slc3a2

117. Y+LAT2 Utilized transport
   l-argininium(1+) [cytosol] + sodium [extracellular space] + l-valine [extracellular space] -> l-valine [cytosol] + sodium [cytosol] + l-argininium(1+) [extracellular space]
   Genes: Slc7a6 and Slc3a2

118. Amino Acid-Polyamine-Organocation (APC) TCDB:2.A.3.8.15
   l-cysteine [cytosol] + l-argininium(1+) [extracellular space] -> l-argininium(1+) [cytosol] + l-cysteine [extracellular space]
   Genes: (Slc7a6 or Slc7a9) and Slc3a2

119. Y+LAT2 Utilized transport
   l-argininium(1+) [cytosol] + sodium [extracellular space] + l-threonine [extracellular space] -> l-threonine [cytosol] + sodium [cytosol] + l-argininium(1+) [extracellular space]
   Genes: Slc7a6 and Slc3a2

120. Amino Acid-Polyamine-Organocation (APC) TCDB:2.A.3.8.15
   l-leucine [cytosol] + l-argininium(1+) [extracellular space] -> l-argininium(1+) [cytosol] + l-leucine [extracellular space]
   Genes: (Slc7a6 or Slc7a9) and Slc3a2

121. Y+LAT2 Utilized transport
   l-argininium(1+) [cytosol] + sodium [extracellular space] + l-homoserine [extracellular space] -> l-homoserine [cytosol] + sodium [cytosol] + l-argininium(1+) [extracellular space]
   Genes: Slc7a6 and Slc3a2

122. Amino Acid-Polyamine-Organocation (APC) TCDB:2.A.3.8.15
   l-proline [cytosol] + l-argininium(1+) [extracellular space] -> l-argininium(1+) [cytosol] + l-proline [extracellular space]
   Genes: (Slc7a6 or Slc7a9) and Slc3a2

123. Y+LAT2 Utilized transport
   l-argininium(1+) [cytosol] + sodium [extracellular space] + l-isoleucine [extracellular space] -> l-isoleucine [cytosol] + sodium [cytosol] + l-argininium(1+) [extracellular space]
   Genes: Slc7a6 and Slc3a2

124. Amino Acid-Polyamine-Organocation (APC) TCDB:2.A.3.8.15
   l-asparagine [cytosol] + l-argininium(1+) [extracellular space] -> l-argininium(1+) [cytosol] + l-asparagine [extracellular space]
   Genes: (Slc7a6 or Slc7a9) and Slc3a2

125. L-cysteine/L-asparagine Na-dependent exchange (Asn-L in)
   l-cysteine [cytosol] + sodium [extracellular space] + l-asparagine [extracellular space] -> l-asparagine [cytosol] + l-cysteine [extracellular space] + sodium [cytosol]
   Genes: Slc1a5

126. L-cysteine/L-asparagine Na-dependent exchange (Cys-L in)
   l-asparagine [cytosol] + l-cysteine [extracellular space] + sodium [extracellular space] -> l-cysteine [cytosol] + sodium [cytosol] + l-asparagine [extracellular space]
   Genes: Slc1a5

127. L-glutamine/L-asparagine Na-dependent exchange (Asn-L in)
   l-glutamine [cytosol] + sodium [extracellular space] + l-asparagine [extracellular space] -> l-asparagine [cytosol] + sodium [cytosol] + l-glutamine [extracellular space]
   Genes: Slc1a5

128. L-glutamine/L-asparagine Na-dependent exchange (Gln-L in)
   l-asparagine [cytosol] + sodium [extracellular space] + l-glutamine [extracellular space] -> l-glutamine [cytosol] + sodium [cytosol] + l-asparagine [extracellular space]
   Genes: Slc1a5

129. L-serine/L-asparagine Na-dependent exchange (Asn-L in)
   l-serine [cytosol] + sodium [extracellular space] + l-asparagine [extracellular space] -> l-asparagine [cytosol] + sodium [cytosol] + l-serine [extracellular space]
   Genes: Slc1a5

130. L-serine/L-asparagine Na-dependent exchange (Ser-L in)
   l-asparagine [cytosol] + sodium [extracellular space] + l-serine [extracellular space] -> l-serine [cytosol] + sodium [cytosol] + l-asparagine [extracellular space]
   Genes: Slc1a5

131. L-asparagine transport in via sodium symport
   sodium [extracellular space] + l-asparagine [extracellular space] -> l-asparagine [cytosol] + sodium [cytosol]
   Genes: Slc38a1 or Slc38a2 or Slc38a4

132. L-threonine/L-asparagine Na-dependent exchange (Thr-L in)
   l-asparagine [cytosol] + sodium [extracellular space] + l-threonine [extracellular space] -> l-threonine [cytosol] + sodium [cytosol] + l-asparagine [extracellular space]
   Genes: Slc1a5

133. L-threonine/L-asparagine Na-dependent exchange (Asn-L in)
   l-threonine [cytosol] + sodium [extracellular space] + l-asparagine [extracellular space] -> l-asparagine [cytosol] + sodium [cytosol] + l-threonine [extracellular space]
   Genes: Slc1a5

134. Amino Acid-Polyamine-Organocation (APC) TCDB:2.A.3.8.1
   l-asparagine [cytosol] + glycine [extracellular space] <-> glycine [cytosol] + l-asparagine [extracellular space]
   Genes: Slc7a5

135. Amino Acid-Polyamine-Organocation (APC) TCDB:2.A.3.8.1
   l-asparagine [cytosol] + l-glutamine [extracellular space] <-> l-glutamine [cytosol] + l-asparagine [extracellular space]
   Genes: Slc7a5

136. Amino Acid-Polyamine-Organocation (APC) TCDB:2.A.3.8.1
   l-asparagine [cytosol] + l-serine [extracellular space] <-> l-serine [cytosol] + l-asparagine [extracellular space]
   Genes: Slc7a5

137. Amino Acid-Polyamine-Organocation (APC) TCDB:2.A.3.8.1
   l-asparagine [cytosol] + l-methionine [extracellular space] <-> l-methionine [cytosol] + l-asparagine [extracellular space]
   Genes: Slc7a5

138. Amino Acid-Polyamine-Organocation (APC) TCDB:2.A.3.8.1
   l-asparagine [cytosol] + l-tryptophan [extracellular space] <-> l-tryptophan [cytosol] + l-asparagine [extracellular space]
   Genes: Slc7a5

139. Amino Acid-Polyamine-Organocation (Apc) Tcdb:2.A.3.8.1
   l-asparagine [cytosol] + l-phenylalanine [extracellular space] <-> l-phenylalanine [cytosol] + l-asparagine [extracellular space]
   Genes: Slc7a5

140. Amino Acid-Polyamine-Organocation (APC) TCDB:2.A.3.8.1
   l-asparagine [cytosol] + l-tyrosine [extracellular space] <-> l-tyrosine [cytosol] + l-asparagine [extracellular space]
   Genes: Slc7a5

141. Amino Acid-Polyamine-Organocation (APC) TCDB:2.A.3.8.1
   l-asparagine [cytosol] + l-cysteine [extracellular space] <-> l-cysteine [cytosol] + l-asparagine [extracellular space]
   Genes: Slc7a5 and Slc3a2

142. Amino Acid-Polyamine-Organocation (APC) TCDB:2.A.3.8.1
   l-asparagine [cytosol] + l-leucine [extracellular space] <-> l-leucine [cytosol] + l-asparagine [extracellular space]
   Genes: Slc7a5 and Slc3a2

143. Amino Acid-Polyamine-Organocation (APC) TCDB:2.A.3.8.1
   l-asparagine [cytosol] + l-proline [extracellular space] <-> l-proline [cytosol] + l-asparagine [extracellular space]
   Genes: Slc7a5 and Slc3a2

144. Amino Acid-Polyamine-Organocation (APC) TCDB:2.A.3.8.1
   l-valine [cytosol] + l-asparagine [extracellular space] <-> l-asparagine [cytosol] + l-valine [extracellular space]
   Genes: Slc7a5 and Slc3a2

145. Amino Acid-Polyamine-Organocation (APC) TCDB:2.A.3.8.1
   l-threonine [cytosol] + l-asparagine [extracellular space] <-> l-asparagine [cytosol] + l-threonine [extracellular space]
   Genes: Slc7a5 and Slc3a2

146. Amino Acid-Polyamine-Organocation (APC) TCDB:2.A.3.8.1
   l-homoserine [cytosol] + l-asparagine [extracellular space] <-> l-asparagine [cytosol] + l-homoserine [extracellular space]
   Genes: Slc7a5 and Slc3a2

147. Amino Acid-Polyamine-Organocation (APC) TCDB:2.A.3.8.1
   l-isoleucine [cytosol] + l-asparagine [extracellular space] <-> l-asparagine [cytosol] + l-isoleucine [extracellular space]
   Genes: Slc7a5 and Slc3a2

148. Y+LAT2 Utilized transport
   l-asparagine [cytosol] + glycine [extracellular space] + sodium [extracellular space] -> glycine [cytosol] + sodium [cytosol] + l-asparagine [extracellular space]
   Genes: Slc7a6 and Slc3a2

149. Y+LAT2 Utilized transport
   glycine [cytosol] + sodium [extracellular space] + l-asparagine [extracellular space] -> l-asparagine [cytosol] + glycine [extracellular space] + sodium [cytosol]
   Genes: Slc7a6 and Slc3a2

150. Y+LAT2 Utilized transport
   l-asparagine [cytosol] + sodium [extracellular space] + l-methionine [extracellular space] -> l-methionine [cytosol] + sodium [cytosol] + l-asparagine [extracellular space]
   Genes: Slc7a6 and Slc3a2

151. Y+LAT2 Utilized transport
   l-methionine [cytosol] + sodium [extracellular space] + l-asparagine [extracellular space] -> l-asparagine [cytosol] + sodium [cytosol] + l-methionine [extracellular space]
   Genes: Slc7a6 and Slc3a2

152. Y+LAT2 Utilized transport
   l-asparagine [cytosol] + sodium [extracellular space] + l-tryptophan [extracellular space] -> l-tryptophan [cytosol] + sodium [cytosol] + l-asparagine [extracellular space]
   Genes: Slc7a6 and Slc3a2

153. Y+LAT2 Utilized transport
   l-tryptophan [cytosol] + sodium [extracellular space] + l-asparagine [extracellular space] -> l-asparagine [cytosol] + sodium [cytosol] + l-tryptophan [extracellular space]
   Genes: Slc7a6 and Slc3a2

154. Y+LAT2 Utilized transport
   l-asparagine [cytosol] + sodium [extracellular space] + l-phenylalanine [extracellular space] -> l-phenylalanine [cytosol] + sodium [cytosol] + l-asparagine [extracellular space]
   Genes: Slc7a6 and Slc3a2

155. Y+LAT2 Utilized transport
   l-phenylalanine [cytosol] + sodium [extracellular space] + l-asparagine [extracellular space] -> l-asparagine [cytosol] + sodium [cytosol] + l-phenylalanine [extracellular space]
   Genes: Slc7a6 and Slc3a2

156. Y+LAT2 Utilized transport
   l-asparagine [cytosol] + sodium [extracellular space] + l-tyrosine [extracellular space] -> l-tyrosine [cytosol] + sodium [cytosol] + l-asparagine [extracellular space]
   Genes: Slc7a6 and Slc3a2

157. Y+LAT2 Utilized transport
   l-tyrosine [cytosol] + sodium [extracellular space] + l-asparagine [extracellular space] -> l-asparagine [cytosol] + sodium [cytosol] + l-tyrosine [extracellular space]
   Genes: Slc7a6 and Slc3a2

158. Y+LAT2 Utilized transport
   l-asparagine [cytosol] + l-leucine [extracellular space] + sodium [extracellular space] -> l-leucine [cytosol] + sodium [cytosol] + l-asparagine [extracellular space]
   Genes: Slc7a6 and Slc3a2

159. Y+LAT2 Utilized transport
   l-leucine [cytosol] + sodium [extracellular space] + l-asparagine [extracellular space] -> l-asparagine [cytosol] + l-leucine [extracellular space] + sodium [cytosol]
   Genes: Slc7a6 and Slc3a2

160. Y+LAT2 Utilized transport
   l-asparagine [cytosol] + sodium [extracellular space] + l-proline [extracellular space] -> l-proline [cytosol] + sodium [cytosol] + l-asparagine [extracellular space]
   Genes: Slc7a6 and Slc3a2

Subsystem: TRANSPORT, EXTRACELLULAR